m9-EX_glc_e:3.72-EX_fru_e:0.66Context_Model (extrevaro/e-merlin): Xenobiotic tolerance
Organism: Pseudomonas putida KT2440
4 reactions and 8 genes.
The model file names no subsystems; reactions are grouped by the subsystem or pathway that their identifiers have in BiGG, VMH, KEGG or MetaCyc, so a group may be only a fragment of its pathway.

1. TNT nitroreductase 4 Hydroxylamino 2 6 dinitrotoluene
   H+ + 2 NADPH + 2 4 6 Trinitrotoluene -> 4 Hydroxylamino 2 6 dinitrotoluene + H2O + 2 NADP+  (cytosol)
   Genes: PP_0920 or PP_1254 or PP_1478 or PP_2486 or PP_2489 or PP_2490 or PP_3173

2. TNT nitroreductase 4 Hydroxylamino 2 6 dinitrotoluene
   H+ + 2 NADH + 2 4 6 Trinitrotoluene -> 4 Hydroxylamino 2 6 dinitrotoluene + H2O + 2 NAD+  (cytosol)
   Genes: PP_2432 or PP_2486

3. TNT nitroreductase 2 Hydroxylamino 4 6 dinitrotoluene
   H+ + 2 NADPH + 2 4 6 Trinitrotoluene -> 2 Hydroxylamino 4 6 dinitrotoluene + H2O + 2 NADP+  (cytosol)
   Genes: PP_0920 or PP_1254 or PP_1478 or PP_2486 or PP_2489 or PP_3173

4. TNT nitroreductase 2 Hydroxylamino 4 6 dinitrotoluene
   H+ + 2 NADH + 2 4 6 Trinitrotoluene -> 2 Hydroxylamino 4 6 dinitrotoluene + H2O + 2 NAD+  (cytosol)
   Genes: PP_2486

Genes: PP_0920, PP_1254, PP_1478, PP_2486, PP_2489, PP_2490, PP_3173, PP_2432